One subsystem of AGORA2 Bifidobacterium animalis lactis CNCM I 2494, a genome-scale metabolic model of Bifidobacterium animalis lactis CNCM I 2494, version 2.01: 6 reactions and 6 genes.

reaction | equation | compartment | EC | gene rule | PMID
Ferroxidase | 4 Fe2+ + 4 H+ + O2 -> 4 Fe3+ + 2 H2O | cytosol | 1.16.3.1 | 1042403.6.peg.55 | -
GTP diphosphokinase | ATP + GTP -> AMP + Guanosine 3-diphosphate 5-triphosphate + H+ | cytosol | 2.7.6.5 | 1042403.6.peg.1098 or 1042403.6.peg.1129 | -
5-Nucleotidase (dTMP) | H2O + NMN -> phosphate + N-Ribosylnicotinamide | cytosol | 3.1.3.35, 3.1.3.5, 3.1.3.89 | 1042403.6.peg.478 | -
Riboflavin Kinase | ATP + Riboflavin -> ADP + FMN + H+ | cytosol | 2.7.1.26 | 1042403.6.peg.430 and 1042403.6.peg.430 | -
FMN Adenylyltransferase | ATP + FMN + H+ -> FAD + Diphosphate | cytosol | 2.7.7.2 | 1042403.6.peg.430 and 1042403.6.peg.430 | -
FMN reductase | FMN + H+ + NADPH -> Reduced FMN + NADP+ | cytosol | 1.5.1.29 | 1042403.6.peg.1578 | -

Subsystem: Vitamin B2 metabolism